Nitrogen metabolism in an organism or community that the file does not name
Subsystem of Model Exported from COBRA Toolbox (emilpaulitz/PCM), a genome-scale metabolic model of an organism or community that the file does not name. It holds 16 reactions and 8 genes.

reaction | equation | compartment | EC | gene rule | PMID
L-glutamate:ferredoxin oxidoreductase (transaminating) | alpha-Ketoglutarate, 2-Oxoglutarate + Glutamine + 2 H+, proton + 2 Reduced ferredoxin + 0.300446 prot_G00468 => 2 Glutamate + 2 Oxidized ferredoxin | chloroplast | 1.4.7.1 | ATZin9_2G41300 | -
L-glutamate:NAD+ oxidoreductase (deaminating) | H2O, water + Glutamate + NAD+ + 0.414779 prot_Q9LV03 => NADH + alpha-Ketoglutarate, 2-Oxoglutarate + H+, proton + Ammonia | chloroplast | 1.4.1.14, 1.4.1.2, 1.4.1.3 | At5g53460 | -
L-glutamate:ferredoxin oxidoreductase (transaminating) | alpha-Ketoglutarate, 2-Oxoglutarate + Glutamine + 2 H+, proton + 2 Reduced ferredoxin + 0.298929 prot_G01529 => 2 Glutamate + 2 Oxidized ferredoxin | chloroplast | 1.4.7.1 | ATZin9_5G13010 | -
L-glutamate:NADP+ oxidoreductase (deaminating) | H2O, water + NADP+ + Glutamate + 0.447453 prot_standard => NADPH + alpha-Ketoglutarate, 2-Oxoglutarate + H+, proton + Ammonia | chloroplast | 1.4.1.13, 1.4.1.3, 1.4.1.4 | - | -
L-glutamate:ferredoxin oxidoreductase (transaminating) | alpha-Ketoglutarate, 2-Oxoglutarate + Glutamine + 2 H+, proton + 2 Reduced ferredoxin + 0.409501 prot_G01395 => 2 Glutamate + 2 Oxidized ferredoxin | chloroplast | 1.4.7.1 | ATZin9_5G51920 | -
L-glutamate:NAD+ oxidoreductase (transaminating) | NADH + alpha-Ketoglutarate, 2-Oxoglutarate + Glutamine + H+, proton + 0.801452 prot_G01395 => 2 Glutamate + NAD+ | chloroplast | 1.4.1.14 | ATZin9_5G51920 | -
L-glutamate:NADP+ oxidoreductase (transaminating) | NADPH + alpha-Ketoglutarate, 2-Oxoglutarate + Glutamine + H+, proton + 1.33894 prot_G01395 => NADP+ + 2 Glutamate | chloroplast | 1.4.1.13 | ATZin9_5G51920 | -
L-glutamate:NAD+ oxidoreductase (deaminating) (reversible) | NADH + alpha-Ketoglutarate, 2-Oxoglutarate + H+, proton + Ammonia + 0.168154 prot_Q9LV03 => H2O, water + Glutamate + NAD+ | chloroplast | 1.4.1.14, 1.4.1.2, 1.4.1.3 | At5g53460 | -
carbon-dioxide:ammonia ligase (ADP-forming,carbamate-phosphorylating) | H2O, water + 2 Adenosine 5-triphosphate + CO2, carbon dioxide + Ammonia + 6.30003 prot_Q42601 => 2 Adenosine 5-diphosphate + Orthophosphate + 3 H+, proton + Carbamoyl phosphate | chloroplast | 6.3.4.16 | At1g29900 | -
ATP:carbamate phosphotransferase (reversible) | Adenosine 5-diphosphate + H+, proton + Carbamoyl phosphate + 3.20635 prot_G00336 => Adenosine 5-triphosphate + Carbamate | chloroplast | 6.3.5.5 | ATZin9_1G36540 | -
ATP:carbamate phosphotransferase | Adenosine 5-triphosphate + Carbamate + 3.20635 prot_G00336 => Adenosine 5-diphosphate + H+, proton + Carbamoyl phosphate | chloroplast | 6.3.5.5 | ATZin9_1G36540 | -
ATP:carbamate phosphotransferase (reversible) | Adenosine 5-diphosphate + H+, proton + Carbamoyl phosphate + 1.25659 prot_G00877 => Adenosine 5-triphosphate + Carbamate | chloroplast | 6.3.5.5 | ATZin9_3G36680 | -
ATP:carbamate phosphotransferase | Adenosine 5-triphosphate + Carbamate + 1.25659 prot_G00877 => Adenosine 5-diphosphate + H+, proton + Carbamoyl phosphate | chloroplast | 6.3.5.5 | ATZin9_3G36680 | -
L-glutamate:NADP+ oxidoreductase (deaminating) (reversible) | NADPH + alpha-Ketoglutarate, 2-Oxoglutarate + H+, proton + Ammonia + 0.447453 prot_standard => H2O, water + NADP+ + Glutamate | chloroplast | 1.4.1.13, 1.4.1.3, 1.4.1.4 | - | -
carbonate hydro-lyase (carbon-dioxide-forming) (reversible) | H2O, water + CO2, carbon dioxide + 2.70616 prot_G00662 => H+, proton + Bicarbonate | chloroplast | 4.2.1.1 | ATZin9_3G10600 | -
carbonate hydro-lyase (carbon-dioxide-forming) | H+, proton + Bicarbonate + 27.0616 prot_G00662 => H2O, water + CO2, carbon dioxide | chloroplast | 4.2.1.1 | ATZin9_3G10600 | -